Pathway: Sphingolipid metabolism - Shigella flexneri 2457T (serotype 2a)
KEGG pathway sfx00600
Organism: Shigella flexneri 2457T (serotype 2a) (Prokaryotes > Bacteria > Enterobacteria > Shigella)
Projected from a reference pathway through KEGG orthologs, so not all of it need apply to this organism.
Class: Metabolism > Lipid metabolism

Reactions:
* Palmitoyl-CoA => 3-Dehydrosphinganine. Palmitoyl-CoA + L-Serine <=> 3-Dehydrosphinganine + CoA + CO2 (R01281, EC 2.3.1.50). Catalysed by serine palmitoyltransferase: S3226.
* Oxidized ceramide <=> Dihydroceramide (R13564, EC 1.-.-.-). Catalysed by ceramide reductase: S3223.
* Digalactosylceramide => Galactosylceramide. Digalactosylceramide + H2O <=> Galactosylceramide + D-Galactose (R04019, EC 3.2.1.22). Catalysed by alpha-galactosidase: melA (S3626).
* alpha-D-Galactosyl-(1->4)-beta-D-galactosyl-(1->4)-beta-D-glucosyl-(1<->1)-ceramide => Lactosylceramide. alpha-D-Galactosyl-(1->4)-beta-D-galactosyl-(1->4)-beta-D-glucosyl-(1<->1)-ceramide + H2O <=> D-Galactose + Lactosylceramide (R03618, EC 3.2.1.22). Catalysed by alpha-galactosidase: melA.
